Path2Models BMID000000140209: Pantothenate and CoA biosynthesis
Organism: Frankia sp. (strain EuI1c)
23 reactions and 42 genes.
The model assigns no subsystems; reactions are grouped by the KEGG pathway of their KEGG reaction, so a group may be only a fragment of its pathway. Arrows are two-way because the pipeline did not curate directions.

- H(+) + 2 pyruvate <-> CO(2) + 2-acetyllactate in the intracellular. pyruvate:pyruvate acetaldehydetransferase (decarboxylating) (EC 2.2.1.6, 4.1.3.18), encoded by FraEuI1c_1018 or FraEuI1c_1019 or FraEuI1c_3822 or MetaCyc_GHN6_1035_MONOMER or MetaCyc_GHN6_1036_MONOMER. KEGG R00006, R00226.
- H(+) + 2-acetyllactate + NADPH <-> NADP(+) + 2,3-dihydroxy-3-methylbutanoate in the intracellular. 2,3-Dihydroxy-3-methylbutanoate:NADP+ oxidoreductase (isomerizing) (EC 1.1.1.86), encoded by FraEuI1c_1017 or MetaCyc_GHN6_1034_MONOMER. KEGG R03051, R04439.
- 2,3-dihydroxy-3-methylbutanoate <-> H2O + 3-methyl-2-oxobutanoate in the intracellular. 2,3-Dihydroxy-3-methylbutanoate hydro-lyase (EC 4.2.1.9), encoded by FraEuI1c_7156 or MetaCyc_GHN6_7212_MONOMER. KEGG R01209, R04441.
- 3-methyl-2-oxobutanoate + L-glutamate <-> L-valine zwitterion + 2-oxoglutarate in the intracellular. L-Valine:2-oxoglutarate aminotransferase (EC 2.6.1.42, 2.6.1.6), encoded by FraEuI1c_1024 or FraEuI1c_7081 or FraEuI1c_7119 or MetaCyc_GHN6_1041_MONOMER. KEGG R01214.
- (6R)-5,10-methylenetetrahydrofolate + H2O + 3-methyl-2-oxobutanoate <-> (6S)-5,6,7,8-tetrahydrofolate + 2-dehydropantoate in the intracellular. 5,10-Methylenetetrahydrofolate:3-methyl-2-oxobutanoate hydroxymethyltransferase (EC 2.1.2.11), encoded by FraEuI1c_1740 or MetaCyc_GHN6_1764_MONOMER. KEGG R01226.
- H(+) + NADPH + 2-dehydropantoate <-> NADP(+) + (R)-pantoate in the intracellular. (R)-Pantoate:NADP+ 2-oxidoreductase (EC 1.1.1.169), encoded by FraEuI1c_2593 or FraEuI1c_4822 or FraEuI1c_7034 or MetaCyc_GHN6_2623_MONOMER or MetaCyc_GHN6_4858_MONOMER. KEGG R02472.
- H(+) + uracil + NADPH <-> NADP(+) + 5,6-dihydrouracil in the intracellular. 5,6-Dihydrouracil:NADP+ oxidoreductase (EC 1.3.1.1, 1.3.1.2), no gene assigned. KEGG R00978.
- H2O + 5,6-dihydrouracil <-> H(+) + N-carbamoyl-beta-alaninate in the intracellular. 5,6-Dihydrouracil amidohydrolase (EC 3.5.2.2), encoded by FraEuI1c_3150 or FraEuI1c_5930 or MetaCyc_GHN6_3182_MONOMER or MetaCyc_GHN6_5971_MONOMER. KEGG R02269.
- 2 H(+) + H2O + N-carbamoyl-beta-alaninate <-> CO(2) + beta-alanine zwitterion + NH4(+) in the intracellular. N-Carbamoyl-beta-alanine amidohydrolase (EC 3.5.1.6), encoded by MetaCyc_GHN6_5972_MONOMER. KEGG R00905.
- H(+) + diphosphate(3-) + AMP + (R)-pantothenate <-> beta-alanine zwitterion + ATP + (R)-pantoate in the intracellular. (R)-Pantoate:beta-alanine ligase (AMP-forming) (EC 6.3.2.1), encoded by FraEuI1c_0172 or FraEuI1c_4367 or MetaCyc_GHN6_175_MONOMER or MetaCyc_GHN6_4400_MONOMER. KEGG R02473.
- H(+) + L-aspartate(1-) <-> CO(2) + beta-alanine zwitterion in the intracellular. L-aspartate 1-carboxy-lyase (beta-alanine-forming) (EC 4.1.1.11, 4.1.1.15), encoded by FraEuI1c_5076 or FraEuI1c_3286 or MetaCyc_GHN6_3319_MONOMER. KEGG R00489.
- H2O + (R)-pantothenate <-> beta-alanine zwitterion + (R)-pantoate in the intracellular. Pantothenate amidohydrolase (EC 3.5.1.22), encoded by FraEuI1c_0172 or FraEuI1c_4367. KEGG R02474.
- H(+) + N-[(R)-4-phosphonatopantothenoyl]-L-cysteinate <-> CO(2) + D-pantetheine 4'-phosphate in the intracellular. N-[(R)-4'-Phosphopantothenoyl]-L-cysteine carboxy-lyase (EC 4.1.1.36), encoded by FraEuI1c_1687 or MetaCyc_GHN6_1708_MONOMER. KEGG R03269.
- H(+) + D-pantetheine 4'-phosphate + ADP <-> pantetheine + ATP in the intracellular. ATP:pantothenate 4'-phosphotransferase (EC 2.7.1.33, 2.7.1.34), encoded by FraEuI1c_0169. KEGG R02971.
- H(+) + ATP + D-pantetheine 4'-phosphate <-> diphosphate(3-) + 3'-dephospho-CoA(2-) in the intracellular. ATP:pantetheine-4'-phosphate adenylyltransferase (EC 2.7.7.3), encoded by FraEuI1c_1054 or MetaCyc_GHN6_1073_MONOMER. KEGG R03035.
- H(+) + CoA + ADP <-> ATP + 3'-dephospho-CoA(2-) in the intracellular. ATP:dephospho-CoA 3'-phosphotransferase (EC 2.7.1.24), encoded by FraEuI1c_4899 or MetaCyc_GHN6_4935_MONOMER. KEGG R00130.
- H2O + 3'-dephospho-CoA(2-) <-> 2 H(+) + AMP + D-pantetheine 4'-phosphate in the intracellular. Dephospho-CoA nucleotidohydrolase (EC 3.6.1.9), encoded by FraEuI1c_1054. KEGG R03036.
- H2O + holo-[acyl-carrier protein] <-> apo-[acyl-carrier protein] + D-pantetheine 4'-phosphate in the intracellular. [Acyl-carrier-protein] 4'-pantetheine-phosphohydrolase (EC 3.1.4.14), no gene assigned. KEGG R01623.
- CoA + apo-[acyl-carrier protein] <-> adenosine 3',5'-bisphosphate + holo-[acyl-carrier protein] in the intracellular. CoA:apo-[acyl-carrier-protein] pantetheinephosphotransferase (EC 2.7.8.-, 2.7.8.7), encoded by MetaCyc_GHN6_1973_MONOMER or MetaCyc_GHN6_4272_MONOMER. KEGG R01625.
- H(+) + diphosphate(3-) + AMP + N-[(R)-4-phosphonatopantothenoyl]-L-cysteinate <-> ATP + (R)-4'-phosphopantothenate + L-cysteine zwitterion in the intracellular. (R)-4'-Phosphopantothenate:L-cysteine ligase (EC 6.3.2.5), encoded by FraEuI1c_1687. KEGG R04230.
- (R)-4'-phosphopantothenate + L-cysteine zwitterion + CTP(3-) <-> H(+) + diphosphate(3-) + CMP + N-[(R)-4-phosphonatopantothenoyl]-L-cysteinate in the intracellular. (R)-4'-Phosphopantothenate:L-cysteine ligase (EC 6.3.2.5), encoded by FraEuI1c_1687 or MetaCyc_GHN6_1708_MONOMER. KEGG R04231.
- H(+) + N-[(R)-4-phosphonatopantothenoyl]-L-cysteinate + ADP <-> ATP + N-[(R)-pantothenoyl]-L-cysteinate in the intracellular. ATP:pantothenate 4'-phosphotransferase (EC 2.7.1.33), encoded by FraEuI1c_0169. KEGG R04391.
- H(+) + (R)-4'-phosphopantothenate + ADP <-> ATP + (R)-pantothenate in the intracellular. ATP:pantothenate 4'-phosphotransferase (EC 2.7.1.33), encoded by FraEuI1c_0169 or MetaCyc_GHN6_172_MONOMER. KEGG R03018.